One subsystem of 1659.4 (emmamglass/PATHGENN), a genome-scale metabolic model of Actinomyces israelii: 7 reactions and 5 genes.
The model file names no subsystems; reactions are grouped by the subsystem or pathway that their identifiers have in BiGG, VMH, KEGG or MetaCyc, so a group may be only a fragment of its pathway.
The model names genes by KEGG entries, such as tbh:Tbon_07320. These are probably homologs, not this organism's own genes.

1. ethylene oxide hydrolase, EC 3.3.2.10
   1,2-Ethanediol -> Ethylene oxide + H2O  (cytosol)
   Genes: tbh:Tbon_07320

2. Reduced Ferredoxin:Acetylene Oxidoreductase (Atp-Hydrolysing), EC 1.18.6.1
   Ethyne + H2O + ATP + H+ + Reducedferredoxin <-> Ethylene + ADP + Phosphate + Oxidizedferredoxin  (cytosol)
   Genes: ipo:Ilyop_1410

3. cis-1,3-Dichloropropene chlorohydrolase, EC 3.8.1.5
   cis-1,3-Dichloropropene + H2O <-> H+ + Cl- + cis-3-Chloro-2-propene-1-ol  (cytosol)
   Genes: dia:Dtpsy_1592

4. 1,2-Dichloroethane halidohydrolase, EC 3.8.1.5
   Dutch liquid + H2O <-> 2-Chloroethanol + H+ + Cl-  (cytosol)
   Genes: dia:Dtpsy_1592

5. trans-1,3-Dichloropropene chlorohydrolase, EC 3.8.1.5
   trans-1,3-Dichloropropene + H2O <-> trans-3-Chloro-2-propene-1-ol + H+ + Cl-  (cytosol)
   Genes: dia:Dtpsy_1592

6. cis-3-Chloro-2-propene-1-ol:NAD+ oxidoreductase, EC 1.1.1.1
   cis-3-Chloro-2-propene-1-ol + NAD <-> cis-3-Chloroallyl aldehyde + NADH + H+  (cytosol)
   Genes: hya:HY04AAS1_1631

7. Formaldehyde dehydrogenase, EC 1.2.1.46
   Formaldehyde + H2O + NAD <-> NADH + Formate + 2 H+  (cytosol)
   Genes: malk:MalAC0309_0109

Genes: hya:HY04AAS1_1631, tbh:Tbon_07320, ipo:Ilyop_1410, dia:Dtpsy_1592, malk:MalAC0309_0109

Subsystem: Chloroalkane and chloroalkene degradation